626932.0 (lanl/friendlyNets): Arginine and proline metabolism
Organism: Alistipes indistinctus
18 reactions and 12 genes.
The model file names no subsystems; reactions are grouped by the subsystem or pathway that their identifiers have in BiGG, VMH, KEGG or MetaCyc, so a group may be only a fragment of its pathway.

1. ATP:L-glutamate 5-phosphotransferase, EC 2.7.2.11
   L-Glutamate + ATP -> L-Glutamyl 5-phosphate + ADP  (cytosol)
   Genes: BCG55008.1

2. L-glutamate-5-semialdehyde:NADP+ 5-oxidoreductase (phosphorylating), EC 1.2.1.41
   NADPH + H+ + L-Glutamyl 5-phosphate -> L-Glutamate5-semialdehyde + NADP + Phosphate  (cytosol)
   Genes: BCG55009.1

3. L-glutamate 5-semialdehyde dehydratase (spontaneous)
   L-Glutamate5-semialdehyde -> H2O + H+ + 1-Pyrroline-5-carboxylate  (cytosol)

4. L-Proline:NADP+ 5-oxidoreductase, EC 1.5.1.2
   NADP + L-Proline <-> 1-Pyrroline-5-carboxylate + NADPH + 2 H+  (cytosol)
   Genes: BCG55007.1

5. L-Proline:NAD+ 5-oxidoreductase, EC 1.5.1.2
   NAD + L-Proline <-> NADH + 2 H+ + 1-Pyrroline-5-carboxylate  (cytosol)
   Genes: BCG55007.1

6. L-Ornithine:2-oxo-acid aminotransferase, EC 2.6.1.13
   L-Glutamate + L-Glutamate5-semialdehyde -> 2-Oxoglutarate + Ornithine  (cytosol)

7. N2-Acetyl-L-ornithine amidohydrolase, EC 3.5.1.14, 3.5.1.16
   N-Acetylornithine + H2O <-> Ornithine + Acetate  (cytosol)
   Genes: BCG53060.1

8. N-acetyl-L-citrulline amidohydrolase, EC 3.5.1.16
   N-Acetyl-L-citrulline + H2O <-> Acetate + Citrulline  (cytosol)
   Genes: BCG53060.1

9. Carbamoyl-phosphate:L-ornithine carbamoyltransferase, EC 2.1.3.3
   Ornithine + Carbamoylphosphate -> Phosphate + H+ + Citrulline  (cytosol)
   Genes: BCG55030.1

10. Acetyl-CoA:L-glutamate N-acetyltransferase, EC 2.3.1.1
   Acetyl-CoA + L-Glutamate -> N-Acetyl-L-glutamate + CoA + H+  (cytosol)
   Genes: BCG53828.1 or BCG54603.1

11. 4-Guanidinobutanamide amidohydrolase, EC 3.5.1.4
   4-Guanidinobutanamide + H2O -> 4-Guanidinobutanoate + NH3  (cytosol)
   Genes: BCG54819.1

12. L-arginine carboxy-lyase (agmatine-forming), EC 4.1.1.19
   L-Arginine + H+ -> Agmatine + CO2  (cytosol)
   Genes: BCG52999.1

13. Agmatine amidinohydrolase, EC 3.5.3.11
   H2O + Agmatine -> Urea + Putrescine  (cytosol)
   Genes: BCG53214.1

14. carboxyspermidine:NADP+ oxidoreductase, EC 1.5.1.-, 1.5.1.43
   NADPH + H+ + Putrescine + L-Aspartate4-semialdehyde -> H2O + NADP + (2S)-2-amino-5-[(3-aminopropyl)amino]pentanoate  (cytosol)

15. carboxyspermidine carboxy-lyase (spermidine-forming), EC 4.1.1.-, 4.1.1.96
   (2S)-2-amino-5-[(3-aminopropyl)amino]pentanoate + H+ -> CO2 + Spermidine  (cytosol)

16. 4-Aminobutyraldehyde:NAD+ oxidoreductase, EC 1.2.1.3
   4-Aminobutanal + H2O + NADP -> NADPH + 2 H+ + GABA  (cytosol)
   Genes: BCG55056.1

17. 4-aminobutanal:NAD+ 1-oxidoreductase, EC 1.2.1.-, 1.2.1.19, 1.2.1.3
   H2O + NAD + 4-Aminobutanal -> NADH + 2 H+ + GABA  (cytosol)
   Genes: BCG55056.1

18. N-acetyl-L-glutamate-5-semialdehyde:NADP+ 5-oxidoreductase (phosphrylating), EC 1.2.1.38
   n-acetylglutamyl-phosphate + NADPH + H+ -> 2-Acetamido-5-oxopentanoate + NADP + Phosphate  (cytosol)
   Genes: BCG54586.1

Genes: BCG55008.1, BCG53828.1, BCG54603.1, BCG54819.1, BCG52999.1, BCG55007.1, BCG53060.1, BCG53214.1, BCG55056.1, BCG55009.1, BCG54586.1, BCG55030.1